De Novo Triacylglycerol Biosynthesis TG(20:1(11Z)/20:3(8Z,11Z,14Z)/18:3(6Z,9Z,12Z)) (SMP0160128)

Organism: Bos taurus
Category: Metabolite Pathway / Metabolic
Propagated by homology from SMP0034467

Summary
A triglyceride (TG, triacylglycerol, TAG, or triacylglyceride) is an ester derived from glycerol and three fatty acids. Triglycerides are the main constituents of body fat in humans and other animals, as well as vegetable fat. They are also present in the blood to enable the bidirectional transference of adipose fat and blood glucose from the liver, and are a major component of human skin oils. (Wikipedia) De novo biosynthesis of triglycerides is also known as the phosphatidic acid pathway, and it is mainly associated with the liver and adipose tissue. All membrane-localized enzymes are coloured dark green in the image. First, dihydroxyacetone phosphate (or glycerone phosphate) from glycolysis is used by the cytosolic enzyme glycerol-3-phosphate dehydrogenase [NAD(+)] to synthesize sn-glycerol 3-phosphate. Second, the mitochondrial outer membrane enzyme glycerol-3-phosphate acyltransferase esterifies an acyl-group to the sn-1 position of sn-glycerol 3-phosphate to form 1-acyl-sn-glycerol 3-phosphate (lysophosphatidic acid or LPA). The next three steps are localized to the endoplasmic reticulum membrane. The enzyme 1-acyl-sn-glycerol-3-phosphate acyltransferase converts LPA into phosphatidic acid (1,2-diacyl-sn-glycerol 3-phosphate) by esterifying an acyl-group to the sn-2 position of the glycerol backbone. Next, magnesium-dependent phosphatidate phosphatase catalyzes the conversion of phosphatidic acid into diacylglycerol. Last, the enzyme diacylglycerol O-acyltransferase synthesizes triacylglycerol from diacylglycerol and a fatty acyl-CoA.

Reactions among these elements
1. Dihydroxyacetone phosphate + NADH => Glycerol 3-phosphate + NAD; catalysed by Glycerol-3-phosphate dehydrogenase [NAD(+)], cytoplasmic (GPD1)
2. Gondoyl-CoA + Glycerol 3-phosphate => Coenzyme A + LysoPA(20:1(11Z)/0:0); catalysed by Glycerol-3-phosphate acyltransferase (GNPAT)
3. LysoPA(20:1(11Z)/0:0) + Dihomo-γ-Linolenoyl-CoA => Coenzyme A + PA(20:1(11Z)/20:3(8Z,11Z,14Z)); catalysed by 1-Acyl-sn-glycerol-3-phosphate acyltransferase (AGPAT1)
4. PA(20:1(11Z)/20:3(8Z,11Z,14Z)) + Water => DG(20:1(11Z)/20:3(8Z,11Z,14Z)/0:0) + Phosphate; catalysed by Phosphatidate phosphatase
5. DG(20:1(11Z)/20:3(8Z,11Z,14Z)/0:0) + γ-Linolenoyl-CoA => TG(20:1(11Z)/20:3(8Z,11Z,14Z)/18:3(6Z,9Z,12Z)) + Coenzyme A; catalysed by Diacylglycerol O-acyltransferase

Proteins
Glycerol-3-phosphate dehydrogenase [NAD(+)], cytoplasmic (GPD1, Q5EA88)

Metabolites
Coenzyme A; DG(20:1(11Z)/20:3(8Z,11Z,14Z)/0:0); Dihomo-γ-Linolenoyl-CoA; Dihydroxyacetone phosphate; Glycerol 3-phosphate; Gondoyl-CoA; Hydrogen Ion; LysoPA(20:1(11Z)/0:0); NAD; NADH; PA(20:1(11Z)/20:3(8Z,11Z,14Z)); Phosphate; TG(20:1(11Z)/20:3(8Z,11Z,14Z)/18:3(6Z,9Z,12Z)); Water; γ-Linolenoyl-CoA

References
PMID 16305752, PMID 16276094, PMID 11860120, PMID 19393038, PMID 11827942, PMID 12077321